AGORA 1.03 Acidaminococcus fermentans DSM 20731: Glycerophospholipid metabolism
Organism: Acidaminococcus fermentans DSM 20731
106 reactions and 13 genes.

1. S-adenosylhomocysteine nucleosidase, EC 3.2.2.9
   S-Adenosyl-L-homocysteine + H2O -> Adenine + S-Ribosyl-L-homocysteine  (cytosol)

2. 14-methyl-hexa-decanoyl-ACP[acyl-carrier-protein] transferase
   14-methyl-hexa-decanoyl-ACP + CoA <-> acyl carrier protein + fa12coa,Anteiso-C17:0 CoA Anteisoheptadecanoyl-CoA  (cytosol)
   Genes: g.2555.peg.117

3. 2-methylbutanoyl-CoA[acyl-carrier-protein] transferase
   2-methylbutanoyl-CoA(4-) + acyl carrier protein <-> 2-methylbutanoyl-ACP,2-methylbutyryl-ACP + CoA  (cytosol)
   Genes: g.2555.peg.117

4. 12-methyl-tetra-decanoyl-ACP[acyl-carrier-protein] transferase
   12-methyl-tetra-decanoyl-ACP + CoA <-> acyl carrier protein + fa4coa,Anteiso-C15:0 CoA Anteisopentadecanoyl-CoA  (cytosol)
   Genes: g.2555.peg.117

5. 2-methylpropionyl-CoA[acyl-carrier-protein] transferase
   acyl carrier protein + isobutyryl-CoA(4-) <-> 2-methylpropionyl-ACP,isobutyryl-ACP + CoA  (cytosol)
   Genes: g.2555.peg.117

6. 14-methyl-pentadecanoyl-ACP[acyl-carrier-protein] transferase
   14-methyl-pentadecanoyl-ACP + CoA <-> acyl carrier protein + fa6coa,Iso-C16:0 CoA Isohexadecanoyl-CoA  (cytosol)
   Genes: g.2555.peg.117

7. 15-methyl-hexa-decanoyl-ACP[acyl-carrier-protein] transferase
   15-methyl-hexa-decanoyl-ACP + CoA <-> acyl carrier protein + fa11coa, Iso-C17:0 CoA Isoheptadecanoyl-CoA  (cytosol)
   Genes: g.2555.peg.117

8. 13-methyl-tetra-decanoyl-ACP[acyl-carrier-protein] transferase
   13-methyl-tetra-decanoyl-ACP + CoA <-> acyl carrier protein + fa3coa,Iso-C15:0 CoA Isopentadecanoyl-CoA  (cytosol)
   Genes: g.2555.peg.117

9. 12-methyl-tridecanoyl-ACP[acyl-carrier-protein] transferase
   12-methyl-tridecanoyl-ACP + CoA <-> acyl carrier protein + fa1coa,Iso-C14:0 CoA Isotetradecanoyl-CoA  (cytosol)
   Genes: g.2555.peg.117

10. 3-methylbutanoyl-CoA[acyl-carrier-protein] transferase
   acyl carrier protein + Isovaleryl-CoA <-> 3-methylbutanoyl-ACP,isovaleryl-ACP + CoA  (cytosol)
   Genes: g.2555.peg.117

11. hexadecanoyl-ACP[acyl-carrier-protein] transferase
   CoA + Palmitoyl-ACP (n-C16:0ACP) <-> acyl carrier protein + Palmitoyl-CoA (n-C16:0CoA)  (cytosol)
   Genes: g.2555.peg.117

12. stearyl-ACP[acyl-carrier-protein] transferase
   CoA + Octadecanoyl-ACP (n-C18:0ACP) <-> acyl carrier protein + Stearoyl-CoA (n-C18:0CoA)  (cytosol)
   Genes: g.2555.peg.117

13. tetradecanoyl-ACP[acyl-carrier-protein] transferase
   CoA + Myristoyl-ACP (n-C14:0ACP) <-> acyl carrier protein + Tetradecanoyl-CoA (n-C14:0CoA)  (cytosol)
   Genes: g.2555.peg.117

14. myristoyl-1-acylglycerol-3-phosphate O-acyltransferase
   1-tetradecanoyl-sn-glycerol 3-phosphate + Tetradecanoyl-CoA (n-C14:0CoA) -> CoA + 1,2-ditetradecanoyl-sn-glycerol 3-phosphate  (cytosol)
   Genes: g.2555.peg.932

15. CDP-diacylglycerol synthetase (n-C14:0), EC 2.7.7.41
   CTP + H+ + 1,2-ditetradecanoyl-sn-glycerol 3-phosphate -> CDP-1,2-ditetradecanoylglycerol + Diphosphate  (cytosol)
   Genes: g.2555.peg.429

16. Phosphatidylserine syntase (n-C14:0)
   CDP-1,2-ditetradecanoylglycerol + L-serine -> CMP + H+ + phosphatidylserine (ditetradecanoyl, n-C14:0)  (cytosol)
   Genes: g.2555.peg.1825

17. Phosphatidylserine decarboxylase (n-C14:0)
   H+ + phosphatidylserine (ditetradecanoyl, n-C14:0) -> CO2 + phosphatidylethanolamine (ditetradecanoyl, n-C14:0)  (cytosol)
   Genes: g.2555.peg.1729

18. stearoyl-1-acylglycerol-3-phosphate O-acyltransferase
   1-octadecanoyl-sn-glycerol 3-phosphate + Stearoyl-CoA (n-C18:0CoA) -> CoA + 1,2-dioctadecanoyl-sn-glycerol 3-phosphate  (cytosol)
   Genes: g.2555.peg.932

19. CDP-diacylglycerol synthetase (n-C18:0), EC 2.7.7.41
   CTP + H+ + 1,2-dioctadecanoyl-sn-glycerol 3-phosphate -> CDP-1,2-dioctadecanoylglycerol + Diphosphate  (cytosol)
   Genes: g.2555.peg.429

20. Phosphatidylglycerol synthase (n-C18:0), EC 2.7.8.5
   CDP-1,2-dioctadecanoylglycerol + Glycerol 3-phosphate -> CMP + H+ + Phosphatidylglycerophosphate (dioctadecanoyl, n-C18:0)  (cytosol)
   Genes: unknown gene

21. phosphatidylglycerol phosphate phosphatase (n-C18:0), EC 3.1.3.27
   H2O + Phosphatidylglycerophosphate (dioctadecanoyl, n-C18:0) -> Phosphatidylglycerol (dioctadecanoyl, n-C18:0) + phosphate  (cytosol)
   Genes: g.2555.peg.1457

22. stearoyl-cardiolipin synthase
   2 Phosphatidylglycerol (dioctadecanoyl, n-C18:0) <-> cardiolipin (tetraoctadecanoyl, n-C18:0) + Glycerol  (cytosol)
   Genes: unknown gene

23. anteisoheptadecanoyl-cardiolipin synthase
   2 Phosphatidylglycerol (14-methyl-hexadecanoyl, anteiso-C17) <-> cardiolipin (14-methyl-hexadecanoyl, anteiso-C17) + Glycerol  (cytosol)
   Genes: unknown gene

24. isoheptadecanoyl-cardiolipin synthase
   2 Phosphatidylglycerol (15-methyl-hexadecanoyl, iso-C17) <-> cardiolipin (15-methyl-hexadecanoyl, iso-C17) + Glycerol  (cytosol)
   Genes: unknown gene

25. Glycerol dehydrogenase, EC 1.1.1.6
   Glycerol + NAD+ -> glycerone + H+ + NADH  (cytosol)
   Genes: g.2555.peg.1950 or g.2555.peg.1950

26. Phosphatidylserine syntase (n-C18:0), EC 2.7.8.8
   CDP-1,2-dioctadecanoylglycerol + L-serine -> CMP + H+ + phosphatidylserine (dioctadecanoyl, n-C18:0)  (cytosol)
   Genes: g.2555.peg.1825

27. Phosphatidylserine decarboxylase (n-C18:0), EC 4.1.1.65
   H+ + phosphatidylserine (dioctadecanoyl, n-C18:0) -> CO2 + phosphatidylethanolamine (dioctadecanoyl, n-C18:0)  (cytosol)
   Genes: g.2555.peg.1729

28. palmitoyl-1-acylglycerol-3-phosphate O-acyltransferase
   1-hexadecanoyl-sn-glycerol 3-phosphate + Palmitoyl-CoA (n-C16:0CoA) -> CoA + 1,2-dihexadecanoyl-sn-glycerol 3-phosphate  (cytosol)
   Genes: g.2555.peg.932

29. CDP-diacylglycerol synthetase (n-C16:0), EC 2.7.7.41
   CTP + H+ + 1,2-dihexadecanoyl-sn-glycerol 3-phosphate -> CDP-1,2-dihexadecanoylglycerol + Diphosphate  (cytosol)
   Genes: g.2555.peg.429

30. Phosphatidylserine syntase (n-C16:0), EC 2.7.8.8
   CDP-1,2-dihexadecanoylglycerol + L-serine -> CMP + H+ + phosphatidylserine (dihexadecanoyl, n-C16:0)  (cytosol)
   Genes: g.2555.peg.1825

31. Phosphatidylserine decarboxylase (n-C16:0), EC 4.1.1.65
   H+ + phosphatidylserine (dihexadecanoyl, n-C16:0) -> CO2 + phosphatidylethanolamine (dihexadecanoyl, n-C16:0)  (cytosol)
   Genes: g.2555.peg.1729

32. isotetradecanoyl-1-acylglycerol-3-phosphate O-acyltransferase
   1-isotetradecanoyl-sn-glycerol 3-phosphate (12-methyl-tridecanoyl, iso-C14) + fa1coa,Iso-C14:0 CoA Isotetradecanoyl-CoA -> CoA + H+ + 1,2-diisotetradecanoyl-sn-glycerol 3-phosphate (12-methyl-tridecanoyl, iso-C14)  (cytosol)
   Genes: g.2555.peg.932

33. isotetradecanoyl-phosphatidate cytidylyltransferase
   CTP + H+ + 1,2-diisotetradecanoyl-sn-glycerol 3-phosphate (12-methyl-tridecanoyl, iso-C14) -> CDP-1,2-diisotetradecanoylglycerol (12-methyl-tridecanoyl, iso-C14) + Diphosphate  (cytosol)
   Genes: g.2555.peg.429

34. isotetradecanoyl-CDPdiacylglycerol-serine O-phosphatidyltransferase
   CDP-1,2-diisotetradecanoylglycerol (12-methyl-tridecanoyl, iso-C14) + L-serine -> CMP + H+ + Phosphatidylserine (12-methyl-tridecanoyl, iso-C14)  (cytosol)
   Genes: g.2555.peg.1825

35. isotetradecanoyl-phosphatidylserine decarboxylase
   H+ + Phosphatidylserine (12-methyl-tridecanoyl, iso-C14) -> CO2 + Phosphatidylethanolamine (12-methyl-tridecanoyl, iso-C14)  (cytosol)
   Genes: g.2555.peg.1729

36. isotetradecanoyl-glycerol-3-phosphate O-acyltransferase
   Glycerol 3-phosphate + H+ + fa1coa,Iso-C14:0 CoA Isotetradecanoyl-CoA -> 1-isotetradecanoyl-sn-glycerol 3-phosphate (12-methyl-tridecanoyl, iso-C14) + CoA  (cytosol)
   Genes: g.2555.peg.746 and g.2555.peg.853

37. isopentadecanoyl-1-acylglycerol-3-phosphate O-acyltransferase
   1-isopentadecanoyl-sn-glycerol 3-phosphate (13-methyl-tetradecanoyl, iso-C15) + fa3coa,Iso-C15:0 CoA Isopentadecanoyl-CoA -> CoA + H+ + 1,2-diisopentadecanoyl-sn-glycerol 3-phosphate (13-methyl-tetradecanoyl, iso-C15)  (cytosol)
   Genes: g.2555.peg.932

38. isopentadecanoyl-phosphatidate cytidylyltransferase
   CTP + H+ + 1,2-diisopentadecanoyl-sn-glycerol 3-phosphate (13-methyl-tetradecanoyl, iso-C15) -> CDP-1,2-diisopentadecanoylglycerol (13-methyl-tetradecanoyl, iso-C15) + Diphosphate  (cytosol)
   Genes: g.2555.peg.429

39. isopentadecanoyl-CDPdiacylglycerol-serine O-phosphatidyltransferase
   CDP-1,2-diisopentadecanoylglycerol (13-methyl-tetradecanoyl, iso-C15) + L-serine -> CMP + H+ + Phosphatidylserine (13-methyl-tetradecanoyl, iso-C15)  (cytosol)
   Genes: g.2555.peg.1825

40. isopentadecanoyl-phosphatidylserine decarboxylase
   H+ + Phosphatidylserine (13-methyl-tetradecanoyl, iso-C15) -> CO2 + Phosphatidylethanolamine (13-methyl-tetradecanoyl, iso-C15)  (cytosol)
   Genes: g.2555.peg.1729

41. isopentadecanoyl-glycerol-3-phosphate O-acyltransferase
   Glycerol 3-phosphate + H+ + fa3coa,Iso-C15:0 CoA Isopentadecanoyl-CoA -> 1-isopentadecanoyl-sn-glycerol 3-phosphate (13-methyl-tetradecanoyl, iso-C15) + CoA  (cytosol)
   Genes: g.2555.peg.746 and g.2555.peg.853

42. isoheptadecanoyl-1-acylglycerol-3-phosphate O-acyltransferase
   1-isoheptadecanoyl-sn-glycerol 3-phosphate (15-methyl-hexadecanoyl, iso-C17) + fa11coa, Iso-C17:0 CoA Isoheptadecanoyl-CoA -> CoA + 1,2-diisoheptadecanoyl-sn-glycerol 3-phosphate (15-methyl-hexadecanoyl, iso-C17)  (cytosol)
   Genes: g.2555.peg.932

43. isoheptadecanoyl-phosphatidate cytidylyltransferase
   CTP + H+ + 1,2-diisoheptadecanoyl-sn-glycerol 3-phosphate (15-methyl-hexadecanoyl, iso-C17) -> CDP-1,2-diisoheptadecanoylglycerol (15-methyl-hexadecanoyl, iso-C17) + Diphosphate  (cytosol)
   Genes: g.2555.peg.429

44. isoheptadecanoyl-CDPdiacylglycerolsn-glycerol-3-phosphate 3-phosphatidyltransferase
   CDP-1,2-diisoheptadecanoylglycerol (15-methyl-hexadecanoyl, iso-C17) + Glycerol 3-phosphate -> CMP + H+ + Phosphatidylglycerophosphate (15-methyl-hexadecanoyl, iso-C17)  (cytosol)
   Genes: unknown gene

45. isoheptadecanoyl-Phosphatidylglycerophosphate phosphohydrolase
   H2O + Phosphatidylglycerophosphate (15-methyl-hexadecanoyl, iso-C17) -> Phosphatidylglycerol (15-methyl-hexadecanoyl, iso-C17) + phosphate  (cytosol)
   Genes: g.2555.peg.1457

46. isoheptadecanoyl-CDPdiacylglycerol-serine O-phosphatidyltransferase
   CDP-1,2-diisoheptadecanoylglycerol (15-methyl-hexadecanoyl, iso-C17) + L-serine -> CMP + H+ + Phosphatidylserine (15-methyl-hexadecanoyl, iso-C17)  (cytosol)
   Genes: g.2555.peg.1825

47. isoheptadecanoyl-phosphatidylserine decarboxylase
   H+ + Phosphatidylserine (15-methyl-hexadecanoyl, iso-C17) -> CO2 + Phosphatidylethanolamine (15-methyl-hexadecanoyl, iso-C17)  (cytosol)
   Genes: g.2555.peg.1729

48. isoheptadecanoyl-glycerol-3-phosphate O-acyltransferase
   Glycerol 3-phosphate + fa11coa, Iso-C17:0 CoA Isoheptadecanoyl-CoA -> 1-isoheptadecanoyl-sn-glycerol 3-phosphate (15-methyl-hexadecanoyl, iso-C17) + CoA  (cytosol)
   Genes: g.2555.peg.853 and g.2555.peg.746

49. isohexadecanoyl-1-acylglycerol-3-phosphate O-acyltransferase
   1-isohexadecanoyl-sn-glycerol 3-phosphate (14-methyl-pentadecanoyl, iso-C16) + fa6coa,Iso-C16:0 CoA Isohexadecanoyl-CoA -> CoA + H+ + 1,2-diisohexadecanoyl-sn-glycerol 3-phosphate (14-methyl-pentadecanoyl, iso-C16)  (cytosol)
   Genes: g.2555.peg.932

50. isohexadecanoyl-phosphatidate cytidylyltransferase
   CTP + H+ + 1,2-diisohexadecanoyl-sn-glycerol 3-phosphate (14-methyl-pentadecanoyl, iso-C16) -> CDP-1,2-diisohexadecanoylglycerol (14-methyl-pentadecanoyl, iso-C16) + Diphosphate  (cytosol)
   Genes: g.2555.peg.429

51. isohexadecanoyl-CDPdiacylglycerol-serine O-phosphatidyltransferase
   CDP-1,2-diisohexadecanoylglycerol (14-methyl-pentadecanoyl, iso-C16) + L-serine -> CMP + H+ + Phosphatidylserine (14-methyl-pentadecanoyl, iso-C16)  (cytosol)
   Genes: g.2555.peg.1825

52. isohexadecanoyl-phosphatidylserine decarboxylase
   H+ + Phosphatidylserine (14-methyl-pentadecanoyl, iso-C16) -> CO2 + Phosphatidylethanolamine (14-methyl-pentadecanoyl, iso-C16)  (cytosol)
   Genes: g.2555.peg.1729

53. isohexadecanoyl-glycerol-3-phosphate O-acyltransferase
   Glycerol 3-phosphate + H+ + fa6coa,Iso-C16:0 CoA Isohexadecanoyl-CoA -> 1-isohexadecanoyl-sn-glycerol 3-phosphate (14-methyl-pentadecanoyl, iso-C16) + CoA  (cytosol)
   Genes: g.2555.peg.746 and g.2555.peg.853

54. anteisopentadecanoyl-1-acylglycerol-3-phosphate O-acyltransferase
   1-anteisopentadecanoyl-sn-glycerol 3-phosphate (12-methyl-tetradecanoyl, anteiso-C15) + fa4coa,Anteiso-C15:0 CoA Anteisopentadecanoyl-CoA -> CoA + H+ + 1,2-dianteisopentadecanoyl-sn-glycerol 3-phosphate (12-methyl-tetradecanoyl, anteiso-C15)  (cytosol)
   Genes: g.2555.peg.932

55. anteisopentadecanoyl-phosphatidate cytidylyltransferase
   CTP + H+ + 1,2-dianteisopentadecanoyl-sn-glycerol 3-phosphate (12-methyl-tetradecanoyl, anteiso-C15) -> CDP-1,2-dianteisopentadecanoylglycerol (12-methyl-tetradecanoyl, anteiso-C15) + Diphosphate  (cytosol)
   Genes: g.2555.peg.429

56. anteisopentadecanoyl-CDPdiacylglycerol-serine O-phosphatidyltransferase
   CDP-1,2-dianteisopentadecanoylglycerol (12-methyl-tetradecanoyl, anteiso-C15) + L-serine -> CMP + H+ + Phosphatidylserine (12-methyl-tetradecanoyl, anteiso-C15)  (cytosol)
   Genes: g.2555.peg.1825

57. anteisopentadecanoyl-phosphatidylserine decarboxylase
   H+ + Phosphatidylserine (12-methyl-tetradecanoyl, anteiso-C15) -> CO2 + Phosphatidylethanolamine (12-methyl-tetradecanoyl, anteiso-C15)  (cytosol)
   Genes: g.2555.peg.1729

58. anteisopentadecanoyl-glycerol-3-phosphate O-acyltransferase
   fa4coa,Anteiso-C15:0 CoA Anteisopentadecanoyl-CoA + Glycerol 3-phosphate + H+ -> 1-anteisopentadecanoyl-sn-glycerol 3-phosphate (12-methyl-tetradecanoyl, anteiso-C15) + CoA  (cytosol)
   Genes: g.2555.peg.853 and g.2555.peg.746

59. anteisoheptadecanoyl-1-acylglycerol-3-phosphate O-acyltransferase
   1-anteisoheptadecanoyl-sn-glycerol 3-phosphate (14-methyl-hexadecanoyl, anteiso-C17) + fa12coa,Anteiso-C17:0 CoA Anteisoheptadecanoyl-CoA -> CoA + 1,2-dianteisoheptadecanoyl-sn-glycerol 3-phosphate (14-methyl-hexadecanoyl, anteiso-C17)  (cytosol)
   Genes: g.2555.peg.932

60. anteisoheptadecanoyl-phosphatidate cytidylyltransferase
   CTP + H+ + 1,2-dianteisoheptadecanoyl-sn-glycerol 3-phosphate (14-methyl-hexadecanoyl, anteiso-C17) -> CDP-1,2-dianteisoheptadecanoylglycerol (14-methyl-hexadecanoyl, anteiso-C17) + Diphosphate  (cytosol)
   Genes: g.2555.peg.429

61. anteisoheptadecanoyl-CDPdiacylglycerolsn-glycerol-3-phosphate 3-phosphatidyltransferase
   CDP-1,2-dianteisoheptadecanoylglycerol (14-methyl-hexadecanoyl, anteiso-C17) + Glycerol 3-phosphate -> CMP + H+ + Phosphatidylglycerophosphate (14-methyl-hexadecanoyl, anteiso-C17)  (cytosol)
   Genes: unknown gene

62. anteisoheptadecanoyl-Phosphatidylglycerophosphate phosphohydrolase
   H2O + Phosphatidylglycerophosphate (14-methyl-hexadecanoyl, anteiso-C17) -> Phosphatidylglycerol (14-methyl-hexadecanoyl, anteiso-C17) + phosphate  (cytosol)
   Genes: g.2555.peg.1457

63. anteisoheptadecanoyl-CDPdiacylglycerol-serine O-phosphatidyltransferase
   CDP-1,2-dianteisoheptadecanoylglycerol (14-methyl-hexadecanoyl, anteiso-C17) + L-serine -> CMP + H+ + Phosphatidylserine (14-methyl-hexadecanoyl, anteiso-C17)  (cytosol)
   Genes: g.2555.peg.1825

64. anteisoheptadecanoyl-phosphatidylserine decarboxylase
   H+ + Phosphatidylserine (14-methyl-hexadecanoyl, anteiso-C17) -> CO2 + Phosphatidylethanolamine (14-methyl-hexadecanoyl, anteiso-C17)  (cytosol)
   Genes: g.2555.peg.1729

65. anteisoheptadecanoyl-glycerol-3-phosphate O-acyltransferase
   fa12coa,Anteiso-C17:0 CoA Anteisoheptadecanoyl-CoA + Glycerol 3-phosphate -> 1-anteisoheptadecanoyl-sn-glycerol 3-phosphate (14-methyl-hexadecanoyl, anteiso-C17) + CoA  (cytosol)
   Genes: g.2555.peg.853 and g.2555.peg.746

66. glycerol-3-phosphate acyltransferase (C12:0), EC 2.3.1.15
   Dodecanoyl-ACP (n-C12:0ACP) + Glycerol 3-phosphate -> 1-acyl-sn-glycerol 3-phosphate(2-) + acyl carrier protein  (cytosol)
   Genes: g.2555.peg.853 and g.2555.peg.746

67. 1-tetradecanoyl-sn-glycerol 3-phosphate O-acyltransferase (n-C12:0), EC 2.3.1.51
   1-acyl-sn-glycerol 3-phosphate(2-) + Dodecanoyl-ACP (n-C12:0ACP) -> acyl carrier protein + 1,2-didodecanoyl-sn-glycerol 3-phosphate  (cytosol)
   Genes: g.2555.peg.932

68. CDP-diacylglycerol synthetase (n-C12:0), EC 2.7.7.41
   CTP + H+ + 1,2-didodecanoyl-sn-glycerol 3-phosphate -> CDP-1,2-didodecanoylglycerol + Diphosphate  (cytosol)
   Genes: g.2555.peg.429

69. Phosphatidylserine syntase (n-C12:0), EC 2.7.8.8
   CDP-1,2-didodecanoylglycerol + L-serine -> CMP + H+ + phosphatidylserine (didodecanoyl, n-C12:0)  (cytosol)
   Genes: g.2555.peg.1825

70. Phosphatidylserine decarboxylase (n-C12:0), EC 4.1.1.65
   H+ + phosphatidylserine (didodecanoyl, n-C12:0) -> CO2 + phosphatidylethanolamine (didodecanoyl, n-C12:0)  (cytosol)
   Genes: g.2555.peg.1729

71. glycerol-3-phosphate acyltransferase (C14:0), EC 2.3.1.15
   Glycerol 3-phosphate + Myristoyl-ACP (n-C14:0ACP) -> 1-tetradecanoyl-sn-glycerol 3-phosphate + acyl carrier protein  (cytosol)
   Genes: g.2555.peg.853 and g.2555.peg.746

72. 1-tetradecanoyl-sn-glycerol 3-phosphate O-acyltransferase (n-C14:0), EC 2.3.1.51
   1-tetradecanoyl-sn-glycerol 3-phosphate + Myristoyl-ACP (n-C14:0ACP) -> acyl carrier protein + 1,2-ditetradecanoyl-sn-glycerol 3-phosphate  (cytosol)
   Genes: g.2555.peg.932

73. glycerol-3-phosphate acyltransferase (C14:1), EC 2.3.1.15
   Glycerol 3-phosphate + cis-tetradec-7-enoyl-[acyl-carrier protein] (n-C14:1) -> 1-tetradec-7-enoyl-sn-glycerol 3-phosphate + acyl carrier protein  (cytosol)
   Genes: g.2555.peg.746 and g.2555.peg.853

74. 1-tetradec-7-enoyl-sn-glycerol 3-phosphate O-acyltransferase (n-C14:1), EC 2.3.1.51
   1-tetradec-7-enoyl-sn-glycerol 3-phosphate + cis-tetradec-7-enoyl-[acyl-carrier protein] (n-C14:1) -> acyl carrier protein + 1,2-ditetradec-7-enoyl-sn-glycerol 3-phosphate  (cytosol)
   Genes: g.2555.peg.932

75. CDP-diacylglycerol synthetase (n-C14:1), EC 2.7.7.41
   CTP + H+ + 1,2-ditetradec-7-enoyl-sn-glycerol 3-phosphate -> CDP-1,2-ditetradec-7-enoylglycerol + Diphosphate  (cytosol)
   Genes: g.2555.peg.429

76. Phosphatidylserine syntase (n-C14:1)
   CDP-1,2-ditetradec-7-enoylglycerol + L-serine -> CMP + H+ + phosphatidylserine (ditetradec-7-enoyl, n-C14:1)  (cytosol)
   Genes: g.2555.peg.1825

77. Phosphatidylserine decarboxylase (n-C14:1)
   H+ + phosphatidylserine (ditetradec-7-enoyl, n-C14:1) -> CO2 + phosphatidylethanolamine (ditetradec-7-enoyl, n-C14:1)  (cytosol)
   Genes: g.2555.peg.1729

78. glycerol-3-phosphate acyltransferase (C16:0), EC 2.3.1.15
   Glycerol 3-phosphate + Palmitoyl-ACP (n-C16:0ACP) -> 1-hexadecanoyl-sn-glycerol 3-phosphate + acyl carrier protein  (cytosol)
   Genes: g.2555.peg.746 and g.2555.peg.853

79. 1-hexadecanoyl-sn-glycerol 3-phosphate O-acyltransferase (n-C16:0), EC 2.3.1.51
   1-hexadecanoyl-sn-glycerol 3-phosphate + Palmitoyl-ACP (n-C16:0ACP) -> acyl carrier protein + 1,2-dihexadecanoyl-sn-glycerol 3-phosphate  (cytosol)
   Genes: g.2555.peg.932

80. glycerol-3-phosphate acyltransferase (C16:1), EC 2.3.1.15
   Glycerol 3-phosphate + cis-hexadec-9-enoyl-[acyl-carrier protein] (n-C16:1) -> 1-hexadec-9-enoyl-sn-glycerol 3-phosphate + acyl carrier protein  (cytosol)
   Genes: g.2555.peg.746 and g.2555.peg.853

81. 1-hexadec-7-enoyl-sn-glycerol 3-phosphate O-acyltransferase (n-C16:1), EC 2.3.1.51
   1-hexadec-9-enoyl-sn-glycerol 3-phosphate + cis-hexadec-9-enoyl-[acyl-carrier protein] (n-C16:1) -> acyl carrier protein + 1,2-dihexadec-9-enoyl-sn-glycerol 3-phosphate  (cytosol)
   Genes: g.2555.peg.932

82. CDP-diacylglycerol synthetase (n-C16:1), EC 2.7.7.41
   CTP + H+ + 1,2-dihexadec-9-enoyl-sn-glycerol 3-phosphate -> CDP-1,2-dihexadec-9-enoylglycerol + Diphosphate  (cytosol)
   Genes: g.2555.peg.429

83. Phosphatidylserine syntase (n-C16:1), EC 2.7.8.8
   CDP-1,2-dihexadec-9-enoylglycerol + L-serine -> CMP + H+ + phosphatidylserine (dihexadec-9-enoyl, n-C16:1)  (cytosol)
   Genes: g.2555.peg.1825

84. Phosphatidylserine decarboxylase (n-C16:1), EC 4.1.1.65
   H+ + phosphatidylserine (dihexadec-9-enoyl, n-C16:1) -> CO2 + phosphatidylethanolamine (dihexadec-9enoyl, n-C16:1)  (cytosol)
   Genes: g.2555.peg.1729

85. glycerol-3-phosphate acyltransferase (C18:0), EC 2.3.1.15
   Glycerol 3-phosphate + Octadecanoyl-ACP (n-C18:0ACP) -> 1-octadecanoyl-sn-glycerol 3-phosphate + acyl carrier protein  (cytosol)
   Genes: g.2555.peg.853 and g.2555.peg.746

86. 1-octadecanoyl-sn-glycerol 3-phosphate O-acyltransferase (n-C18:0), EC 2.3.1.51
   1-octadecanoyl-sn-glycerol 3-phosphate + Octadecanoyl-ACP (n-C18:0ACP) -> acyl carrier protein + 1,2-dioctadecanoyl-sn-glycerol 3-phosphate  (cytosol)
   Genes: g.2555.peg.932

87. glycerol-3-phosphate acyltransferase (C18:1), EC 2.3.1.15
   Glycerol 3-phosphate + cis-octadec-11-enoyl-[acyl-carrier protein] (n-C18:1) -> 1-octadec-11-enoyl-sn-glycerol 3-phosphate + acyl carrier protein  (cytosol)
   Genes: g.2555.peg.746 and g.2555.peg.853

88. 1-octadec-7-enoyl-sn-glycerol 3-phosphate O-acyltransferase (n-C18:1), EC 2.3.1.51
   1-octadec-11-enoyl-sn-glycerol 3-phosphate + cis-octadec-11-enoyl-[acyl-carrier protein] (n-C18:1) -> acyl carrier protein + 1,2-dioctadec-11-enoyl-sn-glycerol 3-phosphate  (cytosol)
   Genes: g.2555.peg.932

89. CDP-diacylglycerol synthetase (n-C18:1), EC 2.7.7.41
   CTP + H+ + 1,2-dioctadec-11-enoyl-sn-glycerol 3-phosphate -> CDP-1,2-dioctadec-11-enoylglycerol + Diphosphate  (cytosol)
   Genes: g.2555.peg.429

90. Phosphatidylserine syntase (n-C18:1), EC 2.7.8.8
   CDP-1,2-dioctadec-11-enoylglycerol + L-serine -> CMP + H+ + phosphatidylserine (dioctadec-11-enoyl, n-C18:1)  (cytosol)
   Genes: g.2555.peg.1825

91. Phosphatidylserine decarboxylase (n-C18:1), EC 4.1.1.65
   H+ + phosphatidylserine (dioctadec-11-enoyl, n-C18:1) -> CO2 + phosphatidylethanolamine (dioctadec-11-enoyl, n-C18:1)  (cytosol)
   Genes: g.2555.peg.1729

92. Glycerol-3-Phosphate Dehydrogenase (NAD), EC 1.1.1.8, 1.1.1.94
   Glycerol 3-phosphate + NAD+ <-> Dihydroxyacetone phosphate + H+ + NADH  (cytosol)
   Genes: g.2555.peg.492 or g.2555.peg.492

93. Alkaline Phosphatase, EC 3.1.3, 3.1.3.1, 3.1.3.2
   Dihydroxyacetone phosphate + H2O -> glycerone + phosphate  (cytosol)
   Genes: g.2555.peg.252

94. glycerol-3-phosphate dehydrogenase (NADP), EC 1.1.1.94
   Glycerol 3-phosphate + NADP+ <-> Dihydroxyacetone phosphate + H+ + NADPH  (cytosol)
   Genes: g.2555.peg.492 or g.2555.peg.492

95. glycerol 3 phosphate dehydrogenase FAD irreversible
   FAD + Glycerol 3-phosphate -> Dihydroxyacetone phosphate + FADH2  (cytosol)
   Genes: g.2555.peg.1512

96. Phosphoethanolamine Cytidyltransferase, EC 2.7.7.14
   CTP + O-phosphonatoethanaminium(1-) + H+ -> CDP-ethanolamine(1-) + Diphosphate  (cytosol)
   Genes: g.2555.peg.888

97. phosphatidylglycerol phosphate phosphatase (n-C14:0), EC 3.1.3.27
   H2O + Phosphatidylglycerophosphate (didodecanoyl, n-C12:0) -> Phosphatidylglycerol (didodecanoyl, n-C12:0) + phosphate  (cytosol)
   Genes: g.2555.peg.1457

98. phosphatidylglycerol phosphate phosphatase (n-C14:0)
   H2O + Phosphatidylglycerophosphate (ditetradecanoyl, n-C14:0) -> Phosphatidylglycerol (ditetradecanoyl, n-C14:0) + phosphate  (cytosol)
   Genes: g.2555.peg.1457

99. phosphatidylglycerol phosphate phosphatase (n-C14:1)
   H2O + Phosphatidylglycerophosphate (ditetradec-7-enoyl, n-C14:1) -> Phosphatidylglycerol (ditetradec-7-enoyl, n-C14:1) + phosphate  (cytosol)
   Genes: g.2555.peg.1457

100. phosphatidylglycerol phosphate phosphatase (n-C16:0), EC 3.1.3.27
   H2O + Phosphatidylglycerophosphate (dihexadecanoyl, n-C16:0) -> Phosphatidylglycerol (dihexadecanoyl, n-C16:0) + phosphate  (cytosol)
   Genes: g.2555.peg.1457

101. phosphatidylglycerol phosphate phosphatase (n-C16:1), EC 3.1.3.27
   H2O + Phosphatidylglycerophosphate (dihexadec-9-enoyl, n-C16:1) -> Phosphatidylglycerol (dihexadec-9-enoyl, n-C16:1) + phosphate  (cytosol)
   Genes: g.2555.peg.1457

102. phosphatidylglycerol phosphate phosphatase (n-C18:1), EC 3.1.3.27
   H2O + Phosphatidylglycerophosphate (dioctadec-11-enoyl, n-C18:1) -> Phosphatidylglycerol (dioctadec-11-enoyl, n-C18:1) + phosphate  (cytosol)
   Genes: g.2555.peg.1457

103. anteisopentadecanoyl-Phosphatidylglycerophosphate phosphohydrolase
   H2O + Phosphatidylglycerophosphate (12-methyl-tetradecanoyl, anteiso-C15) -> Phosphatidylglycerol (12-methyl-tetradecanoyl, anteiso-C15) + phosphate  (cytosol)
   Genes: g.2555.peg.1457

104. isotetradecanoyl-Phosphatidylglycerophosphate phosphohydrolase
   H2O + Phosphatidylglycerophosphate (12-methyltridecanoyl, iso-C14) -> Phosphatidylglycerol (12-methyltridecanoyl, iso-C14) + phosphate  (cytosol)
   Genes: g.2555.peg.1457

105. isopentadecanoyl-Phosphatidylglycerophosphate phosphohydrolase
   H2O + Phosphatidylglycerophosphate (13-methyltetradecanoyl, iso-C15) -> Phosphatidylglycerol (13-methyltetradecanoyl, iso-C15) + phosphate  (cytosol)
   Genes: g.2555.peg.1457

106. isohexadecanoyl-Phosphatidylglycerophosphate phosphohydrolase
   H2O + Phosphatidylglycerophosphate (14-methylpentadecanoyl, iso-C16) -> Phosphatidylglycerol (14-methylpentadecanoyl, iso-C16) + phosphate  (cytosol)
   Genes: g.2555.peg.1457